Chloroalkane and chloroalkene degradation - Streptococcus pneumoniae JJA (serotype 14)
KEGG pathway sjj00625
Organism: Streptococcus pneumoniae JJA (serotype 14) (Prokaryotes > Bacteria > Bacilli > Streptococcus)
Genes are placed on KEGG's reference pathway by orthology. The organism may not use every step.
Class: Metabolism > Xenobiotics biodegradation and metabolism

Reactions
* trans-3-Chloro-2-propene-1-ol => trans-3-Chloroallyl aldehyde. trans-3-Chloro-2-propene-1-ol + NAD+ <=> trans-3-Chloroallyl aldehyde + NADH + H+ (R05233, EC 1.1.1.1). Catalysed by acetaldehyde dehydrogenase / alcohol dehydrogenase: SPJ_2031; alcohol dehydrogenase, propanol-preferring: SPJ_0293.
* cis-3-Chloro-2-propene-1-ol => cis-3-Chloroallyl aldehyde. cis-3-Chloro-2-propene-1-ol + NAD+ <=> cis-3-Chloroallyl aldehyde + NADH + H+ (R05234, EC 1.1.1.1). Catalysed by acetaldehyde dehydrogenase / alcohol dehydrogenase: SPJ_2031; alcohol dehydrogenase, propanol-preferring: SPJ_0293.
